AGORA2 Escherichia coli KTE148: Biotin metabolism
Organism: Escherichia coli KTE148
19 reactions and 12 genes.

1. 8-amino-7-oxononanoate synthase (AOXSr), EC 2.3.1.47
   L-alanine + H+ + Pimeloyl-CoA <-> 8-Amino-7-oxononanoate + CO2 + CoA  (cytosol)
   MetaNetX MNXR733

2. adenosylmethionine-8-amino-7-oxononanoate transaminase (AMAOTr), EC 2.6.1.62
   8-Amino-7-oxononanoate + S-Adenosyl-L-methionine <-> S-Adenosyl-4-methylthio-2-oxobutanoate + 7,8-Diaminononanoate  (cytosol)
   Genes: 1169391.3.779.peg
   MetaNetX MNXR700

3. dethiobiotin synthase (DBTS), EC 6.3.3.3
   ATP + CO2 + 7,8-Diaminononanoate -> ADP + Dethiobiotin + 3 H+ + phosphate  (cytosol)
   Genes: 1169391.3.1690.peg or 1169391.3.783.peg
   MetaNetX MNXR1455

4. Biotin synthase (BTS4), EC 2.8.1.6
   S-Adenosyl-L-methionine + Dethiobiotin + Sulfur -> Biotin + 5-Deoxyadenosine + H+ + L-methionine  (cytosol)
   Genes: 1169391.3.780.peg
   MetaNetX MNXR81823

5. Biotin-amide amidohydrolase (BAAH)
   Biotin amide + H2O <-> Biotin + Ammonium  (cytosol)
   Genes: WK7_RS03985 or WP_001296627.1

6. Biotin sulfoxide reductase (BSORx), EC 1.-.-.-
   d-biotin d-sulfoxide + H+ + NADH -> Biotin + H2O + NAD+  (cytosol)
   Genes: WK7_RS06120
   MetaNetX MNXR26767

7. Biotin sulfoxide reductase (BSORy), EC 1.-.-.-
   d-biotin d-sulfoxide + H+ + NADPH -> Biotin + H2O + NADP+  (cytosol)
   Genes: WK7_RS06120
   MetaNetX MNXR26768

8. biotin-carboxyl-carrier-protein:carbon-dioxide ligase (ADP-forming) (BTNCLi)
   Holocarboxylase (biotin covalent bound to Lys residue of apoC) + ATP + Bicarbonate -> ADP + Carboxybiotin-carboxyl-carrier protein + H+ + phosphate  (cytosol)
   Genes: (WK7_RS07640 and unknown gene and WK7_RS07635 and WK7_RS03905) or WP_000815584.1

9. Biotinidase (Biotin) (BTND1), EC 3.5.1.12
   Biocytin + H2O -> Biotin + L-lysine  (cytosol)
   Genes: WP_001296627.1 or WK7_RS03985
   MetaNetX MNXR96331

10. Malonyl-CoA methyltransferase BioC (MALCOAMT), EC 2.1.1.197
   S-Adenosyl-L-methionine + Malonyl-CoA -> S-Adenosyl-L-homocysteine + Malonyl-CoA methyl ester  (cytosol)

11. Malonyl-CoA condensation catalyzed by FabH (MALCOACD)
   H+ + Malonyl-[acyl-carrier protein] + Malonyl-CoA methyl ester -> 3-ketoglutaryl-ACP methyl ester + CO2 + CoA  (cytosol)

12. 3-ketoacyl-ACP-reductase (FabG) (3OAACPR1)
   3-ketoglutaryl-ACP methyl ester + H+ + NADPH -> 3-hydroxyglutaryl-ACP methyl ester + NADP+  (cytosol)

13. 3-hydroxyacyl-ACP-dehydratase (FabZ) (3HACPR1)
   3-hydroxyglutaryl-ACP methyl ester -> Enoylglutaryl-ACP methyl ester + H2O  (cytosol)

14. Enoyl-ACP-reductase (FabI) (EACPR1)
   Enoylglutaryl-ACP methyl ester + H+ + NADPH -> Glutaryl-ACP methyl ester + NADP+  (cytosol)

15. Glutaryl-ACP condensation catalyzed by FabB or FabF (GACPCD)
   Glutaryl-ACP methyl ester + H+ + Malonyl-[acyl-carrier protein] -> 3-ketopimeloyl-ACP methyl ester + acyl carrier protein + CO2  (cytosol)

16. 3-ketoacyl-ACP-reductase (FabG) (3OAACPR2)
   3-ketopimeloyl-ACP methyl ester + H+ + NADPH -> 3-hydroxypimeloyl-ACP methyl ester + NADP+  (cytosol)

17. 3-hydroxyacyl-ACP-dehydratase (FabZ) (3HACPR2)
   3-hydroxypimeloyl-ACP methyl ester -> Enoylpimeloyl-ACP methyl ester + H2O  (cytosol)

18. Enoyl-ACP-reductase (FabI) (EACPR2)
   Enoylpimeloyl-ACP methyl ester + H+ + NADPH -> NADP+ + Pimeloyl-ACP methyl ester  (cytosol)

19. Cleavage of ester from pimeloyl-ACP methyl ester (BioH) (PMACPME), EC 3.1.1.85
   H2O + Pimeloyl-ACP methyl ester -> H+ + methanol + Pimeloyl-ACP  (cytosol)
   Genes: 1169391.3.3633_4.peg